Pathway: Valine, leucine and isoleucine degradation - Rhodococcus sp. DN22
KEGG pathway rhoo00280
Organism: Rhodococcus sp. DN22 (Prokaryotes > Bacteria > Actinomycetota > Rhodococcus)
Derived from the reference map by orthology, which does not show that the pathway is active here.
Only part of this genome's gene assignments is listed here.
Class: Metabolism > Amino acid metabolism

## Propanoyl-CoA metabolism, propanoyl-CoA => succinyl-CoA (module M00741, complete in this genome)
1) Propanoyl-CoA => (S)-Methylmalonyl-CoA. ATP + Propanoyl-CoA + HCO3- <=> ADP + Orthophosphate + (S)-Methylmalonyl-CoA (R01859, EC 6.4.1.3). Catalysed by acetyl-CoA/propionyl-CoA/long-chain acyl-CoA carboxylase, biotin carboxylase, biotin carboxyl carrier protein: RA302_10500; acetyl-CoA/propionyl-CoA carboxylase carboxyl transferase subunit: RA302_17595; propionyl-CoA/long-chain acyl-CoA carboxylase carboxyl transferase subunit: RA302_10550; acyl-CoA carboxylase epsilon subunit: RA302_10545.
2) (S)-Methylmalonyl-CoA <=> (R)-Methylmalonyl-CoA. (R)-Methylmalonyl-CoA <=> (S)-Methylmalonyl-CoA (R02765, EC 5.1.99.1). Catalysed by methylmalonyl-CoA/ethylmalonyl-CoA epimerase: mce (RA302_18820).
3) (R)-Methylmalonyl-CoA <=> Succinyl-CoA (R00833, EC 5.4.99.2). Catalysed by methylmalonyl-CoA mutase: mutA (RA302_14630), scpA (RA302_14635).

## Further reactions
  4-Methyl-2-oxopentanoate + Thiamin diphosphate => 3-Methyl-1-hydroxybutyl-ThPP. 4-Methyl-2-oxopentanoate + Thiamin diphosphate <=> 3-Methyl-1-hydroxybutyl-ThPP + CO2 (R07601, EC 1.2.4.4). Catalysed by 2-oxoisovalerate dehydrogenase E1 component subunit alpha: pdhA (RA302_19280), pdhA (RA302_29755); 2-oxoisovalerate dehydrogenase E1 component subunit beta: RA302_19285, RA302_29750.
  3-Methyl-1-hydroxybutyl-ThPP + Enzyme N6-(lipoyl)lysine <=> [Dihydrolipoyllysine-residue (2-methylpropanoyl)transferase] S-(3-methylbutanoyl)dihydrolipoyllysine + Thiamin diphosphate (R07602, EC 1.2.4.4). Catalysed by 2-oxoisovalerate dehydrogenase E1 component subunit alpha: pdhA; 2-oxoisovalerate dehydrogenase E1 component subunit beta: RA302_19285, RA302_29750.
  [Dihydrolipoyllysine-residue (2-methylpropanoyl)transferase] S-(3-methylbutanoyl)dihydrolipoyllysine => 3-Methylbutanoyl-CoA + Enzyme N6-(dihydrolipoyl)lysine. 3-Methylbutanoyl-CoA + Enzyme N6-(dihydrolipoyl)lysine <=> CoA + [Dihydrolipoyllysine-residue (2-methylpropanoyl)transferase] S-(3-methylbutanoyl)dihydrolipoyllysine (R04097, EC 2.3.1.168). Catalysed by 2-oxoisovalerate dehydrogenase E2 component (dihydrolipoyl transacylase): RA302_19290, RA302_29745.
  Enzyme N6-(dihydrolipoyl)lysine => Enzyme N6-(lipoyl)lysine. Enzyme N6-(dihydrolipoyl)lysine + NAD+ <=> Enzyme N6-(lipoyl)lysine + NADH + H+ (R07618, EC 1.8.1.4). Catalysed by dihydrolipoyl dehydrogenase: lpdA (RA302_07705), lpdA (RA302_22435), lpdA (RA302_24480), lpdA (RA302_29740).
  3-Methyl-2-oxobutanoic acid + Thiamin diphosphate => 2-Methyl-1-hydroxypropyl-ThPP. 3-Methyl-2-oxobutanoic acid + Thiamin diphosphate <=> 2-Methyl-1-hydroxypropyl-ThPP + CO2 (R07599, EC 1.2.4.4). Catalysed by 2-oxoisovalerate dehydrogenase E1 component subunit alpha: pdhA; 2-oxoisovalerate dehydrogenase E1 component subunit beta: RA302_19285, RA302_29750.
  2-Methyl-1-hydroxypropyl-ThPP + Enzyme N6-(lipoyl)lysine <=> [Dihydrolipoyllysine-residue (2-methylpropanoyl)transferase] S-(2-methylpropanoyl)dihydrolipoyllysine + Thiamin diphosphate (R07600, EC 1.2.4.4). Catalysed by 2-oxoisovalerate dehydrogenase E1 component subunit alpha: pdhA; 2-oxoisovalerate dehydrogenase E1 component subunit beta: RA302_19285, RA302_29750.
  (S)-3-Methyl-2-oxopentanoic acid + Thiamin diphosphate => 2-Methyl-1-hydroxybutyl-ThPP. (S)-3-Methyl-2-oxopentanoic acid + Thiamin diphosphate <=> 2-Methyl-1-hydroxybutyl-ThPP + CO2 (R07603, EC 1.2.4.4). Catalysed by 2-oxoisovalerate dehydrogenase E1 component subunit alpha: pdhA; 2-oxoisovalerate dehydrogenase E1 component subunit beta: RA302_19285, RA302_29750.
  Enzyme N6-(lipoyl)lysine + 2-Methyl-1-hydroxybutyl-ThPP => [Dihydrolipoyllysine-residue (2-methylpropanoyl)transferase] S-(2-methylbutanoyl)dihydrolipoyllysine + Thiamin diphosphate. 2-Methyl-1-hydroxybutyl-ThPP + Enzyme N6-(lipoyl)lysine <=> [Dihydrolipoyllysine-residue (2-methylpropanoyl)transferase] S-(2-methylbutanoyl)dihydrolipoyllysine + Thiamin diphosphate (R07604, EC 1.2.4.4). Catalysed by 2-oxoisovalerate dehydrogenase E1 component subunit alpha: pdhA; 2-oxoisovalerate dehydrogenase E1 component subunit beta: RA302_19285, RA302_29750.
  [Dihydrolipoyllysine-residue (2-methylpropanoyl)transferase] S-(2-methylbutanoyl)dihydrolipoyllysine => (S)-2-Methylbutanoyl-CoA + Enzyme N6-(dihydrolipoyl)lysine. (S)-2-Methylbutanoyl-CoA + Enzyme N6-(dihydrolipoyl)lysine <=> CoA + [Dihydrolipoyllysine-residue (2-methylpropanoyl)transferase] S-(2-methylbutanoyl)dihydrolipoyllysine (R03174, EC 2.3.1.168). Catalysed by 2-oxoisovalerate dehydrogenase E2 component (dihydrolipoyl transacylase): RA302_19290, RA302_29745.
  2-Methylbut-2-enoyl-CoA => (2S,3S)-3-Hydroxy-2-methylbutanoyl-CoA. (2S,3S)-3-Hydroxy-2-methylbutanoyl-CoA <=> 2-Methylbut-2-enoyl-CoA + H2O (R04204, EC 4.2.1.17). Catalysed by enoyl-CoA hydratase: RA302_11470, RA302_19120; 3-hydroxyacyl-CoA dehydrogenase / enoyl-CoA hydratase / 3-hydroxybutyryl-CoA epimerase: RA302_02090.
  (2S,3S)-3-Hydroxy-2-methylbutanoyl-CoA <=> 2-Methylacetoacetyl-CoA. (2S,3S)-3-Hydroxy-2-methylbutanoyl-CoA + NAD+ <=> 2-Methylacetoacetyl-CoA + NADH + H+ (R04203, EC 1.1.1.35). Catalysed by 3-hydroxyacyl-CoA dehydrogenase / enoyl-CoA hydratase / 3-hydroxybutyryl-CoA epimerase: RA302_02090.
  Acetyl-CoA <=> Acetoacetyl-CoA. 2 Acetyl-CoA <=> CoA + Acetoacetyl-CoA (R00238, EC 2.3.1.9). Catalysed by acetyl-CoA C-acetyltransferase: RA302_21160, RA302_25720, RA302_27720, RA302_30965.
  [Dihydrolipoyllysine-residue (2-methylpropanoyl)transferase] S-(2-methylpropanoyl)dihydrolipoyllysine => 2-Methylpropanoyl-CoA + Enzyme N6-(dihydrolipoyl)lysine. 2-Methylpropanoyl-CoA + Enzyme N6-(dihydrolipoyl)lysine <=> CoA + [Dihydrolipoyllysine-residue (2-methylpropanoyl)transferase] S-(2-methylpropanoyl)dihydrolipoyllysine (R02662, EC 2.3.1.168). Catalysed by 2-oxoisovalerate dehydrogenase E2 component (dihydrolipoyl transacylase): RA302_19290, RA302_29745.
  2-Methylprop-2-enoyl-CoA => (S)-3-Hydroxyisobutyryl-CoA. 2-Methylprop-2-enoyl-CoA + H2O <=> (S)-3-Hydroxyisobutyryl-CoA (R04224, EC 4.2.1.17). Catalysed by enoyl-CoA hydratase: RA302_11470, RA302_19120; 3-hydroxyacyl-CoA dehydrogenase / enoyl-CoA hydratase / 3-hydroxybutyryl-CoA epimerase: RA302_02090.
  (S)-3-Hydroxyisobutyrate <=> (S)-Methylmalonate semialdehyde. (S)-3-Hydroxyisobutyrate + NAD+ <=> (S)-Methylmalonate semialdehyde + NADH + H+ (R05066, EC 1.1.1.31). Catalysed by 3-hydroxyisobutyrate dehydrogenase: mmsB (RA302_19125).
  3-Methylcrotonyl-CoA <=> 3-Hydroxyisovaleryl-CoA. 3-Hydroxyisovaleryl-CoA <=> 3-Methylcrotonyl-CoA + H2O (R04137, EC 4.2.1.17). Catalysed by enoyl-CoA hydratase: RA302_11470, RA302_19120; 3-hydroxyacyl-CoA dehydrogenase / enoyl-CoA hydratase / 3-hydroxybutyryl-CoA epimerase: RA302_02090.
  2-Methyl-3-oxopropanoate => Propanoyl-CoA. 2-Methyl-3-oxopropanoate + CoA + NAD+ <=> Propanoyl-CoA + CO2 + NADH + H+ (R00922, EC 1.2.1.27). Catalysed by malonate-semialdehyde dehydrogenase (acetylating) / methylmalonate-semialdehyde dehydrogenase: RA302_10050, RA302_19140.
  L-3-Aminoisobutanoate <=> (S)-Methylmalonate semialdehyde. L-3-Aminoisobutanoate + 2-Oxoglutarate <=> (S)-Methylmalonate semialdehyde + L-Glutamate (R04188, EC 2.6.1.22). Catalysed by 4-aminobutyrate aminotransferase / (S)-3-amino-2-methylpropionate transaminase / 5-aminovalerate transaminase: gabT (RA302_03145), gabT (RA302_27080).

## Modules complete in this genome
  Propanoyl-CoA metabolism, propanoyl-CoA => succinyl-CoA (M00741)
